L_lactis_310 (DriesClose/Validation-PaRMMoSaHN): phosphatidylcholine biosynthesis III
Organism: an organism or community that the file does not name
3 reactions and 1 gene.

- S-Adenosyl-L-methionine + Phosphoethanolamine <-> H+ + S-Adenosyl-homocysteine + N-Methylethanolamine phosphate in the cytosol. S-Adenosyl-L-methionine:ethanolamine-phosphate N-methyltransferase (EC 2.1.1.103), encoded by MAHDIM_05710.
- H+ + S-Adenosyl-homocysteine + Phosphocholine -> S-Adenosyl-L-methionine + Phosphodimethylethanolamine in the cytosol. S-Adenosyl-L-methionine:phosphodimethylethanolamine N-methyltransferase (EC 2.1.1.103), encoded by MAHDIM_05710.
- S-Adenosyl-L-methionine + N-Methylethanolamine phosphate -> H+ + S-Adenosyl-homocysteine + Phosphodimethylethanolamine in the cytosol. S-Adenosyl-L-methionine:methylethanolamine phosphate N-methyltransferase (EC 2.1.1.103), encoded by MAHDIM_05710.